Clostridioides difficile 630_GCF_000009205.2.seed (wupeng1998/PEAR): Valine, leucine and isoleucine degradation
Organism: Clostridioides difficile 630
4 reactions and 1 gene.
The model file names no subsystems; reactions are grouped by the subsystem or pathway that their identifiers have in BiGG, VMH, KEGG or MetaCyc, so a group may be only a fragment of its pathway.

- Acetyl-CoA + Propionyl-CoA <-> CoA + 2-Methylacetoacetyl-CoA in the cytosol. acetyl-CoA:propanoyl-CoA 2-C-acetyltransferase (EC 2.3.1.16, 2.3.1.9), encoded by WP_011861765.1.
- L-Glutamate + 3MOP -> 2-Oxoglutarate + L-Isoleucine in the cytosol. L-Isoleucine:2-oxoglutarate aminotransferase (EC 2.6.1.42), no gene assigned.
- L-Glutamate + 3-Methyl-2-oxobutanoate -> 2-Oxoglutarate + L-Valine in the cytosol. L-Valine:2-oxoglutarate aminotransferase (EC 2.6.1.42, 2.6.1.6), no gene assigned.
- L-Glutamate + 4MOP -> 2-Oxoglutarate + L-Leucine in the cytosol. L-Leucine:2-oxoglutarate aminotransferase (EC 2.6.1.42, 2.6.1.6, 2.6.1.67), no gene assigned.